One subsystem of SRR9220417.asm1 (Gibbons-Lab/2021_microbiome_course_data), a genome-scale metabolic model of an organism or community that the file does not name: 3 reactions and 2 genes.
The model file names no subsystems; reactions are grouped by the subsystem or pathway that their identifiers have in BiGG, VMH, KEGG or MetaCyc, so a group may be only a fragment of its pathway.

1. L-aspartate oxidase, EC 1.4.1.21
   L-Aspartate + NAD+ -> 2 H+ + Iminoaspartate + NADH  (cytosol)
   Genes: k141_43_22
   Rhea 42440, 42441; KEGG R07410; MetaNetX MNXR96089

2. L-aspartate oxidase, EC 1.4.1.21
   L-Aspartate + NADP+ -> 2 H+ + Iminoaspartate + NADPH  (cytosol)
   Genes: k141_43_22
   Rhea 42444, 42445; KEGG R07407; MetaNetX MNXR96090

3. NAPRTase (rev), EC 2.4.2.11
   H+ + Nicotinate + 5-Phospho-alpha-D-ribose 1-diphosphate <-> Nicotinate D-ribonucleotide + Diphosphate  (cytosol)
   Genes: k141_28_1
   Rhea 13393, 13394; MetaNetX MNXR101910

Subsystem: Nicotinate and nicotinamide metabolism